Pentose and glucuronate interconversions in an organism or community that the file does not name
Subsystem of Longilinea_sp (FreilichLab/Supplementary_methanogenesis), a genome-scale metabolic model of an organism or community that the file does not name. It holds 3 reactions and 2 genes.
The model file names no subsystems; reactions are grouped by the subsystem or pathway that their identifiers have in BiGG, VMH, KEGG or MetaCyc, so a group may be only a fragment of its pathway.

1. D xylose aldose ketose isomerase, EC 5.3.1.5
   Xylose <=> D-Lyxulose  (cytosol_0)
   Genes: fig_6666666_929602_peg_2971

2. D-Mannonate:NAD+ 5-oxidoreductase, EC 1.1.1.57
   D-Mannonate + NAD <=> H+ + D-Fructuronate + NADH  (cytosol_0)
   Genes: fig_6666666_929602_peg_948

3. UTP:alpha-D-glucose-1-phosphate uridylyltransferase, EC 2.7.7.9
   Glucose-1-phosphate + UTP => UDP-glucose + PPi  (cytosol_0)